EMBL GEMs Bacteroides coprocola DSM 17136: Folate Metabolism
Organism: Bacteroides coprocola DSM 17136
9 reactions and 7 genes.
The model file names no subsystems; reactions are grouped by the subsystem or pathway that their identifiers have in BiGG, VMH, KEGG or MetaCyc, so a group may be only a fragment of its pathway.

1. Alkaline phosphatase  Dihydroneopterin, EC 3.1.3.1
   2-Amino-4-hydroxy-6-(erythro-1,2,3-trihydroxypropyl)dihydropteridine triphosphate + 3 H2O → Dihydroneopterin + 2 H+ + 3 Phosphate  (cytosol)
   Genes: WP_007571158.1

2. Formate-tetrahydrofolate ligase, EC 6.3.4.3
   ATP + Formate + 5,6,7,8-Tetrahydrofolate → 10-Formyltetrahydrofolate + ADP + Phosphate  (cytosol)
   Genes: WP_007566899.1 or WP_040312255.1

3. Methenyltetrahydrofolate cyclohydrolase, EC 3.5.4.9
   H2O + 5,10-Methenyltetrahydrofolate ⇌ 10-Formyltetrahydrofolate + H+  (cytosol)
   Genes: WP_007566899.1 or WP_040312255.1

4. Glycolaldehyde dehydrogenase, EC 1.2.1.21
   Glycolaldehyde + H2O + Nicotinamide adenine dinucleotide → Glycolate + 2 H+ + Nicotinamide adenine dinucleotide - reduced  (cytosol)

5. 2-amino-4-hydroxy-6-hydroxymethyldihydropteridine diphosphokinase
   ATP + 2 Amino 4 hydroxy 6 hydroxymethyl 7 8 dihydropteridine → AMP + H+ + 2 Amino 4 hydroxy 6 hydroxymethyl 7 8 dihydropteridine diphosphate  (cytosol)
   Genes: folK

6. Dihydropteroate synthase, EC 2.5.1.15
   4-Aminobenzoate + 2 Amino 4 hydroxy 6 hydroxymethyl 7 8 dihydropteridine diphosphate → Dihydropteroate + Diphosphate  (cytosol)
   Genes: WP_007571199.1

7. Methylenetetrahydrofolate dehydrogenase (NADP), EC 1.5.1.5
   5,10-Methylenetetrahydrofolate + Nicotinamide adenine dinucleotide phosphate ⇌ 5,10-Methenyltetrahydrofolate + Nicotinamide adenine dinucleotide phosphate - reduced  (cytosol)
   Genes: WP_007566899.1

8. Tetrahydrofolate aminomethyltransferase, EC 2.1.2.10
   H2O + 5,10-Methenyltetrahydrofolate → 5-Formyltetrahydrofolate + H+  (cytosol)
   Genes: glyA

9. 5 formethyltetrahydrofolate cyclo ligase, EC 6.3.3.2
   5-Formyltetrahydrofolate + ATP → ADP + 5,10-Methenyltetrahydrofolate + Phosphate  (cytosol)
   Genes: ACDG22_RS08160